A KEGG organism pathway
Organism: Leptotrichia alba (Prokaryotes > Bacteria > Fusobacteriota > Leptotrichia)
The steps and any description are KEGG's general ones. This genome's genes are matched to them by orthology.
Only part of this genome's gene assignments is listed here. (part 3 of 3)

Further reactions
- 3-Phospho-D-glycerate <=> 3-Phosphonooxypyruvate. 3-Phospho-D-glycerate + NAD+ <=> 3-Phosphonooxypyruvate + NADH + H+ (R01513, EC 1.1.1.95). Catalysed by D-3-phosphoglycerate dehydrogenase / 2-oxoglutarate reductase: serA (AB8B28_05340).
- Phenylpyruvate <=> L-Phenylalanine. L-Phenylalanine + 2-Oxoglutarate <=> Phenylpyruvate + L-Glutamate (R00694, EC 2.6.1.9). Catalysed by histidinol-phosphate aminotransferase: hisC.
- Phosphatidate <=> CDP-diacylglycerol. CTP + Phosphatidate <=> Diphosphate + CDP-diacylglycerol (R01799, EC 2.7.7.41). Catalysed by phosphatidate cytidylyltransferase: AB8B28_11600.
- Starch <=> D-Glucose 1-phosphate. Starch + Orthophosphate <=> Amylose + D-Glucose 1-phosphate (R02111, EC 2.4.1.1). Catalysed by glycogen phosphorylase: glgP (AB8B28_02405); 4-alpha-glucanotransferase: malQ (AB8B28_04765).
- D-Ribose 5-phosphate + D-Glyceraldehyde 3-phosphate + L-Glutamine <=> Pyridoxal phosphate. D-Ribose 5-phosphate + D-Glyceraldehyde 3-phosphate + L-Glutamine <=> Pyridoxal phosphate + L-Glutamate + 3 H2O + Orthophosphate (R10089, EC 4.3.3.6). Catalysed by pyridoxal 5'-phosphate synthase pdxS subunit: pdxS (AB8B28_04890); pyridoxal 5'-phosphate synthase pdxT subunit: pdxT (AB8B28_04895).
- Malonyl-[acyl-carrier protein] + Hexadecanoyl-[acp] <=> 3-Oxostearoyl-[acp]. Hexadecanoyl-[acp] + Malonyl-[acyl-carrier protein] <=> 3-Oxostearoyl-[acp] + Acyl-carrier protein + CO2 (R07762, EC 2.3.1.179). Catalysed by 3-oxoacyl-[acyl-carrier-protein] synthase II: fabF.
- 3-Oxostearoyl-[acp] <=> (3R)-3-Hydroxyoctadecanoyl-[acyl-carrier protein]. 3-Oxostearoyl-[acp] + NADPH + H+ <=> (3R)-3-Hydroxyoctadecanoyl-[acyl-carrier protein] + NADP+ (R07763, EC 1.1.1.100). Catalysed by 3-oxoacyl-[acyl-carrier protein] reductase: fabG.
- (3R)-3-Hydroxyoctadecanoyl-[acyl-carrier protein] <=> (2E)-Octadecenoyl-[acp]. (3R)-3-Hydroxyoctadecanoyl-[acyl-carrier protein] <=> (2E)-Octadecenoyl-[acp] + H2O (R07764, EC 2.3.1.-, 4.2.1.-). Catalysed by 3-hydroxyacyl-[acyl-carrier-protein] dehydratase: fabZ.
- Octanoic acid <=> [Lipoyl-carrier protein E2]-N6-octanoyl-L-lysine. ATP + Octanoic acid + Lipoyl-carrier protein E2 <=> [Lipoyl-carrier protein E2]-N6-octanoyl-L-lysine + AMP + Diphosphate (R12429, EC 6.3.1.20). Catalysed by lipoate---protein ligase: AB8B28_02955.
- Retinol <=> Retinal. Retinol + NAD+ <=> Retinal + NADH + H+ (R02124, EC 1.1.1.1). Catalysed by alcohol dehydrogenase, propanol-preferring: adhP (AB8B28_08960).
- CoA <=> Acyl-carrier protein. CoA + Apo-[acyl-carrier protein] <=> Adenosine 3',5'-bisphosphate + Acyl-carrier protein (R01625, EC 2.7.8.7). Catalysed by holo-[acyl-carrier protein] synthase: acpS (AB8B28_00660).
- Crotonoyl-CoA <=> Butanoyl-CoA. Butanoyl-CoA + NAD+ <=> Crotonoyl-CoA + NADH + H+ (R01171, EC 1.3.1.44). Catalysed by enoyl-[acyl-carrier protein] reductase / trans-2-enoyl-CoA reductase (NAD+): fabV.
- Propanoyl-CoA <=> Propanoyl phosphate. Propanoyl-CoA + Orthophosphate <=> Propanoyl phosphate + CoA (R00921, EC 2.3.1.8). Catalysed by phosphate acetyltransferase: pta.
- L-Glutamate <=> L-Glutamine. L-Glutamine + H2O <=> L-Glutamate + Ammonia (R00256, EC 6.3.5.5). Catalysed by carbamoyl-phosphate synthase large subunit: carB; carbamoyl-phosphate synthase small subunit: carA.
- L-Glutamate <=> D-Glutamate (R00260, EC 5.1.1.3). Catalysed by glutamate racemase: murI (AB8B28_02445).
- Pyridoxine <=> Pyridoxine phosphate. ATP + Pyridoxine <=> ADP + Pyridoxine phosphate (R01909, EC 2.7.1.35). Catalysed by pyridoxine kinase: thiD (AB8B28_09365).
- Pyruvate <=> Acetyl-CoA. Acetyl-CoA + Formate <=> CoA + Pyruvate (R00212, EC 2.3.1.54). Catalysed by formate C-acetyltransferase: pflB (AB8B28_01640).
- Pyruvate <=> L-Cysteine. L-Cysteine + H2O <=> Hydrogen sulfide + Pyruvate + Ammonia (R00782, EC 4.4.1.13). Catalysed by cysteine-S-conjugate beta-lyase: AB8B28_09280.
- L-Cystine <=> Thiocysteine. L-Cystine + H2O <=> Pyruvate + Ammonia + Thiocysteine (R02408, EC 4.4.1.13). Catalysed by cysteine-S-conjugate beta-lyase: AB8B28_09280.
- Phosphoenolpyruvate <=> Pyruvate. Nucleoside triphosphate + Pyruvate <=> NDP + Phosphoenolpyruvate (R02320, EC 2.7.1.40). Catalysed by pyruvate kinase: pykF.
- L-Threonine O-3-phosphate <=> D-1-Aminopropan-2-ol O-phosphate. L-Threonine O-3-phosphate <=> D-1-Aminopropan-2-ol O-phosphate + CO2 (R06530, EC 4.1.1.81). Catalysed by threonine-phosphate decarboxylase: cobD (AB8B28_00135).
- GTP <=> Guanosine 3'-diphosphate 5'-triphosphate. ATP + GTP <=> AMP + Guanosine 3'-diphosphate 5'-triphosphate (R00429, EC 2.7.6.5). Catalysed by GTP diphosphokinase / guanosine-3',5'-bis(diphosphate) 3'-diphosphatase: AB8B28_10120.
- Guanosine 3',5'-bis(diphosphate) <=> GDP. Guanosine 3',5'-bis(diphosphate) + H2O <=> GDP + Diphosphate (R00336, EC 3.1.7.2). Catalysed by GTP diphosphokinase / guanosine-3',5'-bis(diphosphate) 3'-diphosphatase: AB8B28_10120.
- GDP <=> GTP. GTP + Pyruvate <=> GDP + Phosphoenolpyruvate (R00430, EC 2.7.1.40). Catalysed by pyruvate kinase: pykF.
- Guanine <=> GMP. GMP + Diphosphate <=> Guanine + 5-Phospho-alpha-D-ribose 1-diphosphate (R01229, EC 2.4.2.8). Catalysed by hypoxanthine phosphoribosyltransferase: hpt (AB8B28_05450).
- Xanthine <=> Xanthosine 5'-phosphate. Xanthosine 5'-phosphate + Diphosphate <=> Xanthine + 5-Phospho-alpha-D-ribose 1-diphosphate (R02142, EC 2.4.2.8). Catalysed by hypoxanthine phosphoribosyltransferase: hpt.
- Xanthosine 5'-phosphate <=> Xanthosine. Xanthosine 5'-phosphate + H2O <=> Xanthosine + Orthophosphate (R02719, EC 3.1.3.5). Catalysed by 5'-nucleotidase / UDP-sugar diphosphatase: nadN.
- Xanthosine <=> Xanthine. Xanthosine + Orthophosphate <=> Xanthine + alpha-D-Ribose 1-phosphate (R02297, EC 2.4.2.1). Catalysed by purine-nucleoside phosphorylase: deoD.
- dGTP <=> dGMP. dGTP + H2O <=> dGMP + Diphosphate (R01855, EC 3.6.1.-). Catalysed by XTP/dITP diphosphohydrolase: AB8B28_03805.
- Deoxyguanosine <=> dGMP. dGMP + H2O <=> Deoxyguanosine + Orthophosphate (R01968, EC 3.1.3.5). Catalysed by 5'-nucleotidase / UDP-sugar diphosphatase: nadN.
- Deoxyguanosine <=> Guanine. Deoxyguanosine + Orthophosphate <=> Guanine + 2-Deoxy-D-ribose 1-phosphate (R01969, EC 2.4.2.1). Catalysed by purine-nucleoside phosphorylase: deoD.
- Tetrahydrofolate <=> 10-Formyltetrahydrofolate. L-Methionyl-tRNA + 10-Formyltetrahydrofolate <=> Tetrahydrofolate + N-Formylmethionyl-tRNA (R03940, EC 2.1.2.9). Catalysed by methionyl-tRNA formyltransferase: fmt (AB8B28_10800).
- Tetrahydrofolate <=> 5,10-Methenyltetrahydrofolate. 5'-Phosphoribosylglycinamide + 5,10-Methenyltetrahydrofolate + H2O <=> 5'-Phosphoribosyl-N-formylglycinamide + Tetrahydrofolate (R04326, EC 2.1.2.2). Catalysed by phosphoribosylglycinamide formyltransferase 1: purN.
- Adenosine <=> Adenine. Adenosine + Orthophosphate <=> Adenine + alpha-D-Ribose 1-phosphate (R01561, EC 2.4.2.1). Catalysed by purine-nucleoside phosphorylase: deoD.
- AMP <=> Adenine. AMP + Diphosphate <=> Adenine + 5-Phospho-alpha-D-ribose 1-diphosphate (R00190, EC 2.4.2.7). Catalysed by adenine phosphoribosyltransferase: AB8B28_10830.
- dATP <=> dADP. dATP + Pyruvate <=> dADP + Phosphoenolpyruvate (R01138, EC 2.7.1.40). Catalysed by pyruvate kinase: pykF.
- dAMP <=> Deoxyadenosine. dAMP + H2O <=> Deoxyadenosine + Orthophosphate (R02088, EC 3.1.3.5). Catalysed by 5'-nucleotidase / UDP-sugar diphosphatase: nadN.
- Deoxyadenosine <=> Adenine. Deoxyadenosine + Orthophosphate <=> Adenine + 2-Deoxy-D-ribose 1-phosphate (R02557, EC 2.4.2.1). Catalysed by purine-nucleoside phosphorylase: deoD.
- Sulfite <=> Hydrogen sulfide. Sulfite + 3 NADH + 3 H+ <=> Hydrogen sulfide + 3 NAD+ + 3 H2O (R10146). Catalysed by anaerobic sulfite reductase subunit C: asrC; anaerobic sulfite reductase subunit B: asrB.
- 1-(5'-Phosphoribosyl)-5-amino-4-imidazolecarboxamide <=> 5-Amino-4-imidazolecarboxyamide. 1-(5'-Phosphoribosyl)-5-amino-4-imidazolecarboxamide + Diphosphate <=> 5-Amino-4-imidazolecarboxyamide + 5-Phospho-alpha-D-ribose 1-diphosphate (R04378, EC 2.4.2.7). Catalysed by adenine phosphoribosyltransferase: AB8B28_10830.
- Hypoxanthine <=> Deoxyinosine. Deoxyinosine + Orthophosphate <=> Hypoxanthine + 2-Deoxy-D-ribose 1-phosphate (R02748, EC 2.4.2.1). Catalysed by purine-nucleoside phosphorylase: deoD.
- IMP <=> Hypoxanthine. IMP + Diphosphate <=> Hypoxanthine + 5-Phospho-alpha-D-ribose 1-diphosphate (R01132, EC 2.4.2.8). Catalysed by hypoxanthine phosphoribosyltransferase: hpt.
- Dimethylallyl diphosphate <=> tRNA containing 6-isopentenyladenosine. Dimethylallyl diphosphate + tRNA adenine <=> Diphosphate + tRNA containing 6-isopentenyladenosine (R01122, EC 2.5.1.75). Catalysed by tRNA dimethylallyltransferase: miaA (AB8B28_04980).
- 2-Oxobutanoate <=> Propanoyl-CoA. 2-Oxobutanoate + CoA <=> Propanoyl-CoA + Formate (R06987, EC 2.3.1.54). Catalysed by formate C-acetyltransferase: pflB.
- D-Fructose 1-phosphate <=> D-Fructose 1,6-bisphosphate. ATP + D-Fructose 1-phosphate <=> ADP + D-Fructose 1,6-bisphosphate (R13203, EC 2.7.1.56). Catalysed by 1-phosphofructokinase: pfkB (AB8B28_03275).
- D-Mannose <=> D-Mannose 6-phosphate. Protein N(pi)-phospho-L-histidine + D-Mannose <=> Protein histidine + D-Mannose 6-phosphate (R02630, EC 2.7.1.191). Catalysed by mannose PTS system EIIC component: AB8B28_11865; mannose PTS system EIID component: AB8B28_00545, manZ (AB8B28_11860).
- CMP <=> Cytidine. CMP + H2O <=> Cytidine + Orthophosphate (R00511, EC 3.1.3.5). Catalysed by 5'-nucleotidase / UDP-sugar diphosphatase: nadN.
- Cytidine <=> Uridine. Cytidine + H2O <=> Uridine + Ammonia (R01878, EC 3.5.4.5). Catalysed by cytidine deaminase: cdd (AB8B28_07920).
- Uridine <=> Uracil. Uridine + H2O <=> Uracil + D-Ribose (R01080, EC 3.2.2.8). Catalysed by ribosylpyrimidine nucleosidase: AB8B28_04105.
- Cytidine <=> Cytosine. Cytidine + H2O <=> Cytosine + D-Ribose (R02137, EC 3.2.2.8). Catalysed by ribosylpyrimidine nucleosidase: AB8B28_04105.
- CMP <=> Cytidine. ATP + Cytidine <=> ADP + CMP (R00513, EC 2.7.1.48). Catalysed by uridine kinase: udk (AB8B28_06385).
- CMP <=> Cytidine. UTP + Cytidine <=> UDP + CMP (R00516). Catalysed by uridine kinase: udk.
- CMP <=> Cytidine. GTP + Cytidine <=> GDP + CMP (R00517, EC 2.7.1.48). Catalysed by uridine kinase: udk.
- CMP <=> Cytidine. dATP + Cytidine <=> dADP + CMP (R01548). Catalysed by uridine kinase: udk.
- CMP <=> Cytidine. dGTP + Cytidine <=> dGDP + CMP (R02091). Catalysed by uridine kinase: udk.
- CMP <=> Cytidine. dCTP + Cytidine <=> dCDP + CMP (R02371). Catalysed by uridine kinase: udk.
- CMP <=> Cytidine. dUTP + Cytidine <=> dUDP + CMP (R02372). Catalysed by uridine kinase: udk.
- CDP <=> CMP. ATP + CMP <=> ADP + CDP (R00512, EC 2.7.4.25). Catalysed by CMP/dCMP kinase: cmk (AB8B28_08435).
- L-Serine <=> 5,10-Methylenetetrahydromethanopterin. L-Serine + 5,6,7,8-Tetrahydromethanopterin <=> 5,10-Methylenetetrahydromethanopterin + Glycine + H2O (R09099, EC 2.1.2.1). Catalysed by glycine hydroxymethyltransferase: glyA.
- Hydroxyproline <=> L-1-Pyrroline-3-hydroxy-5-carboxylate. Hydroxyproline + NAD+ <=> L-1-Pyrroline-3-hydroxy-5-carboxylate + NADH + H+ (R03291, EC 1.5.1.2). Catalysed by pyrroline-5-carboxylate reductase: proC.
- Hydroxyproline <=> L-1-Pyrroline-3-hydroxy-5-carboxylate. Hydroxyproline + NADP+ <=> L-1-Pyrroline-3-hydroxy-5-carboxylate + NADPH + H+ (R03293, EC 1.5.1.2). Catalysed by pyrroline-5-carboxylate reductase: proC.
- UMP <=> Uridine. UMP + H2O <=> Uridine + Orthophosphate (R00963, EC 3.1.3.5). Catalysed by 5'-nucleotidase / UDP-sugar diphosphatase: nadN.
- UMP <=> Uridine. UTP + Uridine <=> UDP + UMP (R00967). Catalysed by uridine kinase: udk.
- UMP <=> Uridine. GTP + Uridine <=> GDP + UMP (R00968, EC 2.7.1.48). Catalysed by uridine kinase: udk.
- UMP <=> Uridine. ITP + Uridine <=> IDP + UMP (R00970). Catalysed by uridine kinase: udk.
- UMP <=> Uridine. dGTP + Uridine <=> dGDP + UMP (R01880). Catalysed by uridine kinase: udk.
- UMP <=> Uridine. dTTP + Uridine <=> dTDP + UMP (R02097). Catalysed by uridine kinase: udk.
- UMP <=> Uridine. dCTP + Uridine <=> dCDP + UMP (R02327). Catalysed by uridine kinase: udk.
- UMP <=> Uridine. dUTP + Uridine <=> dUDP + UMP (R02332). Catalysed by uridine kinase: udk.
- Riboflavin <=> FMN. FMN + H2O <=> Riboflavin + Orthophosphate (R00548, EC 3.1.3.2). Catalysed by acid phosphatase (class B): aphA (AB8B28_10320).
- Thiamin diphosphate <=> Thiamin monophosphate. Thiamin diphosphate + H2O <=> Thiamin monophosphate + Orthophosphate (R00615, EC 3.6.1.-). Catalysed by ribosome biogenesis GTPase / thiamine phosphate phosphatase: rsgA.
- UDP-N-acetylmuramoyl-L-alanyl-gamma-D-glutamyl-meso-2,6-diaminopimelate <=> UDP-N-acetylmuramoyl-L-alanyl-D-glutamyl-6-carboxy-L-lysyl-D-alanyl-D-alanine. ATP + UDP-N-acetylmuramoyl-L-alanyl-gamma-D-glutamyl-meso-2,6-diaminopimelate + D-Alanyl-D-alanine <=> ADP + Orthophosphate + UDP-N-acetylmuramoyl-L-alanyl-D-glutamyl-6-carboxy-L-lysyl-D-alanyl-D-alanine (R04617, EC 6.3.2.10). Catalysed by UDP-N-acetylmuramoyl-tripeptide--D-alanyl-D-alanine ligase: murF (AB8B28_00760).
- UDP-N-acetylmuramoyl-L-alanyl-D-glutamyl-6-carboxy-L-lysyl-D-alanyl-D-alanine <=> Undecaprenyl-diphospho-N-acetylmuramoyl-L-alanyl-D-glutamyl-meso-2,6-diaminopimeloyl-D-alanyl-D-alanine. UDP-N-acetylmuramoyl-L-alanyl-D-glutamyl-6-carboxy-L-lysyl-D-alanyl-D-alanine + di-trans,poly-cis-Undecaprenyl phosphate <=> UMP + Undecaprenyl-diphospho-N-acetylmuramoyl-L-alanyl-D-glutamyl-meso-2,6-diaminopimeloyl-D-alanyl-D-alanine (R05630, EC 2.7.8.13). Catalysed by phospho-N-acetylmuramoyl-pentapeptide-transferase: mraY (AB8B28_00765).
- Undecaprenyl-diphospho-N-acetylmuramoyl-L-alanyl-D-glutamyl-meso-2,6-diaminopimeloyl-D-alanyl-D-alanine <=> Undecaprenyl-diphospho-N-acetylmuramoyl-(N-acetylglucosamine)-L-alanyl-D-glutamyl-meso-2,6-diaminopimeloyl-D-alanyl-D-alanine. Undecaprenyl-diphospho-N-acetylmuramoyl-L-alanyl-D-glutamyl-meso-2,6-diaminopimeloyl-D-alanyl-D-alanine + UDP-N-acetyl-alpha-D-glucosamine <=> Undecaprenyl-diphospho-N-acetylmuramoyl-(N-acetylglucosamine)-L-alanyl-D-glutamyl-meso-2,6-diaminopimeloyl-D-alanyl-D-alanine + UDP (R05032, EC 2.4.1.227). Catalysed by UDP-N-acetylglucosamine--N-acetylmuramyl-(pentapeptide) pyrophosphoryl-undecaprenol N-acetylglucosamine transferase: murG (AB8B28_00780).
- Nicotinate D-ribonucleotide <=> Nicotinate. Nicotinate D-ribonucleotide + Diphosphate + ADP + Orthophosphate <=> Nicotinate + 5-Phospho-alpha-D-ribose 1-diphosphate + ATP + H2O + H+ (R01724, EC 6.3.4.21). Catalysed by nicotinate phosphoribosyltransferase: pncB (AB8B28_03760).
- Nicotinate D-ribonucleotide <=> Nicotinate D-ribonucleoside. Nicotinate D-ribonucleotide + H2O <=> Nicotinate D-ribonucleoside + Orthophosphate (R03346, EC 3.1.3.5). Catalysed by 5'-nucleotidase / UDP-sugar diphosphatase: nadN.
- Nicotinate D-ribonucleoside <=> Nicotinate. Nicotinate D-ribonucleoside + Orthophosphate <=> Nicotinate + alpha-D-Ribose 1-phosphate + H+ (R02295, EC 2.4.2.1). Catalysed by purine-nucleoside phosphorylase: deoD.
- dGDP <=> dGTP. dGTP + Pyruvate <=> dGDP + Phosphoenolpyruvate (R01858, EC 2.7.1.40). Catalysed by pyruvate kinase: pykF.
- dGDP <=> dGMP. ATP + dGMP <=> ADP + dGDP (R02090, EC 2.7.4.8). Catalysed by guanylate kinase: gmk.
- dCDP <=> dCMP. ATP + dCMP <=> ADP + dCDP (R01665, EC 2.7.4.25). Catalysed by CMP/dCMP kinase: cmk.
- L-Alanine <=> D-Alanine (R00401, EC 5.1.1.1). Catalysed by alanine racemase: alr (AB8B28_02690), alr (AB8B28_03815).
- Indole <=> L-Tryptophan. L-Serine + Indole <=> L-Tryptophan + H2O (R00674, EC 4.2.1.20). Catalysed by tryptophan synthase alpha chain: trpA.
- Pyridoxamine phosphate <=> Pyridoxamine. ATP + Pyridoxamine <=> ADP + Pyridoxamine phosphate (R02493, EC 2.7.1.35). Catalysed by pyridoxine kinase: thiD.
- O-Phospho-L-serine <=> L-Cysteine. O-Phospho-L-serine + Hydrogen sulfide <=> L-Cysteine + Orthophosphate (R07274, EC 2.5.1.47). Catalysed by cysteine synthase: cysK.
- Thymidine <=> dTMP. dTMP + H2O <=> Thymidine + Orthophosphate (R01569, EC 3.1.3.5). Catalysed by 5'-nucleotidase / UDP-sugar diphosphatase: nadN.
- Starch <=> Dextrin. Starch <=> Dextrin + Maltose (R02112, EC 3.2.1.133). Catalysed by cyclomaltodextrinase / maltogenic alpha-amylase / neopullulanase: AB8B28_00610, AB8B28_07705.
- Cyclomaltodextrin <=> Maltodextrin. Cyclomaltodextrin + H2O <=> Maltodextrin (R03122, EC 3.2.1.54). Catalysed by cyclomaltodextrinase / maltogenic alpha-amylase / neopullulanase: AB8B28_00610, AB8B28_07705.
- Maltodextrin <=> Maltose. Maltodextrin + H2O <=> Maltose (R11262, EC 3.2.1.133). Catalysed by cyclomaltodextrinase / maltogenic alpha-amylase / neopullulanase: AB8B28_00610, AB8B28_07705.
- Maltose <=> D-Glucose. Amylose + n D-Glucose <=> n Maltose (R05196, EC 2.4.1.25). Catalysed by 4-alpha-glucanotransferase: malQ.
- D-Tagatose 6-phosphate <=> D-Tagatose 1,6-bisphosphate. D-Tagatose 6-phosphate + ATP <=> D-Tagatose 1,6-bisphosphate + ADP (R03236, EC 2.7.1.11). Catalysed by 6-phosphofructokinase 1: pfkA.
- D-Tagatose 6-phosphate <=> D-Tagatose 1,6-bisphosphate. CTP + D-Tagatose 6-phosphate <=> CDP + D-Tagatose 1,6-bisphosphate (R03237, EC 2.7.1.11). Catalysed by 6-phosphofructokinase 1: pfkA.
- D-Tagatose 6-phosphate <=> D-Tagatose 1,6-bisphosphate. UTP + D-Tagatose 6-phosphate <=> UDP + D-Tagatose 1,6-bisphosphate (R03238, EC 2.7.1.11). Catalysed by 6-phosphofructokinase 1: pfkA.
- D-Tagatose 6-phosphate <=> D-Tagatose 1,6-bisphosphate. ITP + D-Tagatose 6-phosphate <=> IDP + D-Tagatose 1,6-bisphosphate (R03239, EC 2.7.1.11). Catalysed by 6-phosphofructokinase 1: pfkA.
- N1-[(S)-3-amino-3-carboxypropyl]agmatine <=> N1-(3-Aminopropyl)agmatine. N1-[(S)-3-amino-3-carboxypropyl]agmatine <=> N1-(3-Aminopropyl)agmatine + CO2 (R13284, EC 4.1.1.127). Catalysed by carboxyaminopropylagmatine decarboxylase: nspC (AB8B28_04480).
- 3,4-Dihydroxymandelaldehyde <=> 3,4-Dihydroxyphenylethyleneglycol. 3,4-Dihydroxyphenylethyleneglycol + NAD+ <=> 3,4-Dihydroxymandelaldehyde + NADH + H+ (R04880, EC 1.1.1.1). Catalysed by acetaldehyde dehydrogenase / alcohol dehydrogenase: adhE; alcohol dehydrogenase, propanol-preferring: adhP.
- 3'-Phosphoadenylyl sulfate <=> Adenylyl sulfate. 3'-Phosphoadenylyl sulfate + H2O <=> Adenylyl sulfate + Orthophosphate (R00508, EC 3.1.3.7). Catalysed by bifunctional oligoribonuclease and PAP phosphatase NrnA: AB8B28_01865.
- Lactose <=> Lactose 6'-phosphate. Protein N(pi)-phospho-L-histidine + Lactose <=> Protein histidine + Lactose 6'-phosphate (R04393, EC 2.7.1.207). Catalysed by lactose PTS system EIIA component: lacF (AB8B28_03185); lactose PTS system EIICB component: AB8B28_03180.
- Lactose 6'-phosphate <=> D-Galactose 6-phosphate. Lactose 6'-phosphate + H2O <=> beta-D-Glucose + D-Galactose 6-phosphate (R03256, EC 3.2.1.85). Catalysed by 6-phospho-beta-galactosidase: lacG (AB8B28_03175).
- sn-Glycerol 3-phosphate <=> Glycerone phosphate. sn-Glycerol 3-phosphate + NAD+ <=> Glycerone phosphate + NADH + H+ (R00842, EC 1.1.1.94). Catalysed by glycerol-3-phosphate dehydrogenase (NAD(P)+): AB8B28_05650.
- sn-Glycerol 3-phosphate <=> Glycerone phosphate. sn-Glycerol 3-phosphate + NADP+ <=> Glycerone phosphate + NADPH + H+ (R00844, EC 1.1.1.94). Catalysed by glycerol-3-phosphate dehydrogenase (NAD(P)+): AB8B28_05650.
- sn-Glycerol 3-phosphate <=> Glycerol. ATP + Glycerol <=> ADP + sn-Glycerol 3-phosphate (R00847, EC 2.7.1.30). Catalysed by glycerol kinase: glpK (AB8B28_09520).
- sn-Glycerol 3-phosphate <=> 1-Acyl-sn-glycerol 3-phosphate. Acyl phosphate + sn-Glycerol 3-phosphate <=> 1-Acyl-sn-glycerol 3-phosphate + Orthophosphate (R12241, EC 2.3.1.275). Catalysed by acyl phosphate:glycerol-3-phosphate acyltransferase: plsY (AB8B28_05645).
- 1,2-Diacyl-sn-glycerol <=> Phosphatidate. ATP + 1,2-Diacyl-sn-glycerol <=> ADP + Phosphatidate (R02240, EC 2.7.1.107). Catalysed by diacylglycerol kinase (ATP): AB8B28_09780.
- N-Acetyl-D-glucosamine 6-phosphate <=> D-Glucosamine 6-phosphate. N-Acetyl-D-glucosamine 6-phosphate + H2O <=> D-Glucosamine 6-phosphate + Acetate (R02059, EC 3.5.1.25). Catalysed by N-acetylglucosamine-6-phosphate deacetylase: nagA (AB8B28_00625).
- Ethylene glycol <=> Glycolaldehyde. Ethylene glycol + NAD+ <=> Glycolaldehyde + NADH + H+ (R01781, EC 1.1.1.77). Catalysed by lactaldehyde reductase: fucO (AB8B28_03730).
- Ethanolamine <=> Acetaldehyde. Ethanolamine <=> Acetaldehyde + Ammonia (R00749, EC 4.3.1.7). Catalysed by ethanolamine ammonia-lyase small subunit: eutC (AB8B28_00245); ethanolamine utilization protein EutA: eutA (AB8B28_00235).
- CDP-diacylglycerol <=> Phosphatidylglycerophosphate. CDP-diacylglycerol + sn-Glycerol 3-phosphate <=> CMP + Phosphatidylglycerophosphate (R01801, EC 2.7.8.5). Catalysed by CDP-diacylglycerol---glycerol-3-phosphate 3-phosphatidyltransferase: pgsA (AB8B28_05170).
- Cardiolipin <=> Phosphatidylglycerol. 2 Phosphatidylglycerol <=> Cardiolipin + Glycerol (R07390, EC 2.7.8.-). Catalysed by cardiolipin synthase A/B: cls (AB8B28_08535).
- L-Asparagine <=> L-Aspartate. ATP + L-Aspartate + Ammonia <=> AMP + Diphosphate + L-Asparagine (R00483, EC 6.3.1.1). Catalysed by aspartate--ammonia ligase: asnA (AB8B28_04635).
- ITP <=> IMP. ITP + H2O <=> IMP + Diphosphate (R00720, EC 3.6.1.66). Catalysed by XTP/dITP diphosphohydrolase: AB8B28_03805.
- Ethanol <=> Acetaldehyde. Ethanol + NAD+ <=> Acetaldehyde + NADH + H+ (R00754, EC 1.1.1.1). Catalysed by acetaldehyde dehydrogenase / alcohol dehydrogenase: adhE; alcohol dehydrogenase, propanol-preferring: adhP.
- Butanal <=> Butanoyl-CoA. Butanal + CoA + NAD+ <=> Butanoyl-CoA + NADH + H+ (R01172, EC 1.2.1.10). Catalysed by acetaldehyde dehydrogenase / alcohol dehydrogenase: adhE.
- Deoxycytidine <=> dCMP. dCMP + H2O <=> Deoxycytidine + Orthophosphate (R01664, EC 3.1.3.5). Catalysed by 5'-nucleotidase / UDP-sugar diphosphatase: nadN.
- (R)-S-Lactoylglutathione <=> (R)-Lactate. (R)-S-Lactoylglutathione + H2O <=> Glutathione + (R)-Lactate (R01736, EC 3.1.2.6). Catalysed by hydroxyacylglutathione hydrolase: AB8B28_08405.
- O-Acetyl-L-homoserine <=> L-Homoserine. Acetyl-CoA + L-Homoserine <=> CoA + O-Acetyl-L-homoserine (R01776, EC 2.3.1.31). Catalysed by homoserine O-succinyltransferase/O-acetyltransferase: metA.
- Propane-1,2-diol <=> (S)-Lactaldehyde. Propane-1,2-diol + NAD+ <=> (S)-Lactaldehyde + NADH + H+ (R02257, EC 1.1.1.77). Catalysed by lactaldehyde reductase: fucO.
- Nicotinamide-beta-riboside <=> Nicotinamide. Nicotinamide-beta-riboside + Orthophosphate <=> Nicotinamide + alpha-D-Ribose 1-phosphate (R02294, EC 2.4.2.1). Catalysed by purine-nucleoside phosphorylase: deoD.
- Nicotinamide-beta-riboside <=> Nicotinamide D-ribonucleotide. Nicotinamide D-ribonucleotide + H2O <=> Nicotinamide-beta-riboside + Orthophosphate (R02323, EC 3.1.3.5). Catalysed by 5'-nucleotidase / UDP-sugar diphosphatase: nadN.
- Nicotinamide D-ribonucleotide <=> NAD+. ATP + Nicotinamide D-ribonucleotide <=> Diphosphate + NAD+ (R00137, EC 2.7.7.1). Catalysed by nicotinamide-nucleotide adenylyltransferase: AB8B28_03755; HTH-type transcriptional regulator, transcriptional repressor of NAD biosynthesis genes: nadR.
- Nicotinamide D-ribonucleotide <=> Nicotinamide. Nicotinamide D-ribonucleotide + Diphosphate <=> Nicotinamide + 5-Phospho-alpha-D-ribose 1-diphosphate (R01271, EC 2.4.2.12). Catalysed by nicotinamide phosphoribosyltransferase: AB8B28_07660.
- Nicotinamide-beta-riboside <=> Nicotinamide D-ribonucleotide. ATP + Nicotinamide-beta-riboside <=> ADP + Nicotinamide D-ribonucleotide (R02324, EC 2.7.1.22). Catalysed by HTH-type transcriptional regulator, transcriptional repressor of NAD biosynthesis genes: nadR.
- Deoxycytidine <=> Deoxyuridine. Deoxycytidine + H2O <=> Deoxyuridine + Ammonia (R02485, EC 3.5.4.5). Catalysed by cytidine deaminase: cdd.
- Deoxyuridine <=> dUMP. dUMP + H2O <=> Deoxyuridine + Orthophosphate (R02102, EC 3.1.3.5). Catalysed by 5'-nucleotidase / UDP-sugar diphosphatase: nadN.
- Deoxyuridine <=> Uracil. Deoxyuridine + Orthophosphate <=> Uracil + 2-Deoxy-D-ribose 1-phosphate (R02484, EC 2.4.2.1). Catalysed by purine-nucleoside phosphorylase: deoD.
- 2-Deoxy-D-ribose 5-phosphate <=> D-Glyceraldehyde 3-phosphate. 2-Deoxy-D-ribose 5-phosphate <=> D-Glyceraldehyde 3-phosphate + Acetaldehyde (R01066, EC 4.1.2.4). Catalysed by deoxyribose-phosphate aldolase: deoC (AB8B28_08290).
- 3-Oxoacyl-[acyl-carrier protein] <=> (3R)-3-Hydroxyacyl-[acyl-carrier protein]. (3R)-3-Hydroxyacyl-[acyl-carrier protein] + NADP+ <=> 3-Oxoacyl-[acyl-carrier protein] + NADPH + H+ (R02767, EC 1.1.1.100). Catalysed by 3-oxoacyl-[acyl-carrier protein] reductase: fabG.
- (3R)-3-Hydroxyacyl-[acyl-carrier protein] <=> trans-2,3-Dehydroacyl-[acyl-carrier protein]. (3R)-3-Hydroxyacyl-[acyl-carrier protein] <=> trans-2,3-Dehydroacyl-[acyl-carrier protein] + H2O (R10208, EC 4.2.1.59). Catalysed by 3-hydroxyacyl-[acyl-carrier-protein] dehydratase: fabZ.
- UDP-N-acetylmuramoyl-L-alanine <=> UDP-N-acetylmuramoyl-L-alanyl-D-glutamate. ATP + UDP-N-acetylmuramoyl-L-alanine + D-Glutamate <=> ADP + Orthophosphate + UDP-N-acetylmuramoyl-L-alanyl-D-glutamate (R02783, EC 6.3.2.9). Catalysed by UDP-N-acetylmuramoylalanine--D-glutamate ligase: murD (AB8B28_00770).
- UDP-N-acetylmuramoyl-L-alanyl-gamma-D-glutamyl-L-lysine <=> UDPMurNAc(oyl-L-Ala-D-gamma-Glu-L-Lys-D-Ala-D-Ala). ATP + UDP-N-acetylmuramoyl-L-alanyl-gamma-D-glutamyl-L-lysine + D-Alanyl-D-alanine <=> ADP + Orthophosphate + UDPMurNAc(oyl-L-Ala-D-gamma-Glu-L-Lys-D-Ala-D-Ala) (R04573, EC 6.3.2.10). Catalysed by UDP-N-acetylmuramoyl-tripeptide--D-alanyl-D-alanine ligase: murF.
- UDPMurNAc(oyl-L-Ala-D-gamma-Glu-L-Lys-D-Ala-D-Ala) <=> MurAc(oyl-L-Ala-D-gamma-Glu-L-Lys-D-Ala-D-Ala)-diphospho-undecaprenol. UDPMurNAc(oyl-L-Ala-D-gamma-Glu-L-Lys-D-Ala-D-Ala) + di-trans,poly-cis-Undecaprenyl phosphate <=> UMP + MurAc(oyl-L-Ala-D-gamma-Glu-L-Lys-D-Ala-D-Ala)-diphospho-undecaprenol (R05629, EC 2.7.8.13). Catalysed by phospho-N-acetylmuramoyl-pentapeptide-transferase: mraY.
- MurAc(oyl-L-Ala-D-gamma-Glu-L-Lys-D-Ala-D-Ala)-diphospho-undecaprenol <=> Undecaprenyl-diphospho-N-acetylmuramoyl-(N-acetylglucosamine)-L-alanyl-gamma-D-glutamyl-L-lysyl-D-alanyl-D-alanine. MurAc(oyl-L-Ala-D-gamma-Glu-L-Lys-D-Ala-D-Ala)-diphospho-undecaprenol + UDP-N-acetyl-alpha-D-glucosamine <=> Undecaprenyl-diphospho-N-acetylmuramoyl-(N-acetylglucosamine)-L-alanyl-gamma-D-glutamyl-L-lysyl-D-alanyl-D-alanine + UDP (R05662, EC 2.4.1.227). Catalysed by UDP-N-acetylglucosamine--N-acetylmuramyl-(pentapeptide) pyrophosphoryl-undecaprenol N-acetylglucosamine transferase: murG.
- XTP <=> Xanthosine 5'-phosphate. XTP + H2O <=> Xanthosine 5'-phosphate + Diphosphate (R02720, EC 3.6.1.66). Catalysed by XTP/dITP diphosphohydrolase: AB8B28_03805.
- UDP-N-acetylmuramoyl-L-alanine <=> UDP-N-acetylmuramate. ATP + UDP-N-acetylmuramate + L-Alanine <=> ADP + Orthophosphate + UDP-N-acetylmuramoyl-L-alanine (R03193, EC 6.3.2.8). Catalysed by UDP-N-acetylmuramate--alanine ligase: murC (AB8B28_00785).
- Carbamate <=> Carbamoyl phosphate. ATP + Carbamate <=> ADP + Carbamoyl phosphate (R01395, EC 6.3.5.5). Catalysed by carbamoyl-phosphate synthase large subunit: carB; carbamoyl-phosphate synthase small subunit: carA.
- D-Allose 6-phosphate <=> D-Allulose 6-phosphate (R09030, EC 5.3.1.6). Catalysed by ribose 5-phosphate isomerase B: rpiB.
- Glutaminyl-tRNA <=> L-Glutamyl-tRNA(Gln). Glutaminyl-tRNA + L-Glutamate + Orthophosphate + ADP <=> L-Glutamyl-tRNA(Gln) + L-Glutamine + ATP + H2O (R03905, EC 6.3.5.7). Catalysed by aspartyl-tRNA(Asn)/glutamyl-tRNA(Gln) amidotransferase subunit A: gatA (AB8B28_11630); aspartyl-tRNA(Asn)/glutamyl-tRNA(Gln) amidotransferase subunit B: gatB (AB8B28_11620); aspartyl-tRNA(Asn)/glutamyl-tRNA(Gln) amidotransferase subunit C: gatC (AB8B28_11635).
- L-Selenocystathionine <=> Selenohomocysteine. L-Selenocystathionine + H2O <=> Selenohomocysteine + Ammonia + Pyruvate (R04941, EC 4.4.1.13). Catalysed by cysteine-S-conjugate beta-lyase: AB8B28_09280.
- Selenohomocysteine <=> L-Selenomethionine. Selenohomocysteine + 5-Methyltetrahydropteroyltri-L-glutamate <=> L-Selenomethionine + Tetrahydropteroyltri-L-glutamate (R09365, EC 2.1.1.13). Catalysed by 5-methyltetrahydrofolate--homocysteine methyltransferase: metH.
- L-Selenomethionine <=> Selenomethionyl-tRNA(Met). ATP + L-Selenomethionine + tRNA(Met) <=> AMP + Diphosphate + Selenomethionyl-tRNA(Met) (R04773, EC 6.1.1.10). Catalysed by methionyl-tRNA synthetase: metG (AB8B28_08490).
- trans-3-Chloroallyl aldehyde <=> trans-3-Chloro-2-propene-1-ol. trans-3-Chloro-2-propene-1-ol + NAD+ <=> trans-3-Chloroallyl aldehyde + NADH + H+ (R05233, EC 1.1.1.1). Catalysed by acetaldehyde dehydrogenase / alcohol dehydrogenase: adhE; alcohol dehydrogenase, propanol-preferring: adhP.
- cis-3-Chloroallyl aldehyde <=> cis-3-Chloro-2-propene-1-ol. cis-3-Chloro-2-propene-1-ol + NAD+ <=> cis-3-Chloroallyl aldehyde + NADH + H+ (R05234, EC 1.1.1.1). Catalysed by acetaldehyde dehydrogenase / alcohol dehydrogenase: adhE; alcohol dehydrogenase, propanol-preferring: adhP.
- Chloroacetic acid <=> Glycolate. Chloroacetic acid + H2O <=> Glycolate + Hydrochloric acid (R05287, EC 3.8.1.2). Catalysed by 2-haloacid dehalogenase: AB8B28_08560.
- Cobalt-precorrin 3 <=> Cobalt-precorrin 4. Cobalt-precorrin 3 + S-Adenosyl-L-methionine <=> Cobalt-precorrin 4 + S-Adenosyl-L-homocysteine (R05809, EC 2.1.1.131). Catalysed by precorrin-3B C17-methyltransferase / cobalt-factor III methyltransferase: cobJ.
- (R)-Lipoate <=> Lipoyl-AMP. ATP + (R)-Lipoate <=> Diphosphate + Lipoyl-AMP (R07770, EC 6.3.1.20). Catalysed by lipoate---protein ligase: AB8B28_02955.
- (R)-Lipoate <=> Enzyme N6-(lipoyl)lysine. ATP + (R)-Lipoate + [Lipoyl-carrier protein]-L-lysine <=> Protein N6-(lipoyl)lysine + AMP + Diphosphate (R11143, EC 6.3.1.20). Catalysed by lipoate---protein ligase: AB8B28_02955.
- (R)-Lipoate <=> Lipoylprotein. ATP + (R)-Lipoate + Glycine cleavage system H <=> Lipoylprotein + AMP + Diphosphate (R12433, EC 6.3.1.20). Catalysed by lipoate---protein ligase: AB8B28_02955.
- Dihydrolipoate <=> Dihydrolipoyl-AMP. ATP + Dihydrolipoate <=> Dihydrolipoyl-AMP + Diphosphate (R12434). Catalysed by lipoate---protein ligase: AB8B28_02955.
- Acyl-[acyl-carrier protein] + Malonyl-[acyl-carrier protein] <=> 3-Oxoacyl-[acyl-carrier protein] + CO2 + Acyl-carrier protein (R02768, EC 2.3.1.179). Catalysed by 3-oxoacyl-[acyl-carrier-protein] synthase II: fabF.

Other genes on the map
- atpB (AB8B28_08690): F-type H+-transporting ATPase subunit a [K02108]
- atpF (AB8B28_08675): F-type H+-transporting ATPase subunit b [K02109]
- atpE (AB8B28_08685): F-type H+-transporting ATPase subunit c [K02110]
- atpA (AB8B28_08665): F-type H+/Na+-transporting ATPase subunit alpha [K02111; EC 7.1.2.2, 7.2.2.1]
- atpD (AB8B28_08655): F-type H+/Na+-transporting ATPase subunit beta [K02112; EC 7.1.2.2, 7.2.2.1]
- atpH (AB8B28_08670): F-type H+-transporting ATPase subunit delta [K02113]
- atpC (AB8B28_08650): F-type H+-transporting ATPase subunit epsilon [K02114]
- atpG (AB8B28_08660): F-type H+-transporting ATPase subunit gamma [K02115]
- AB8B28_08115: V-type ATP synthase subunit D [K02120]
- mrdA (AB8B28_01385): penicillin-binding protein 2 [K05515; EC 3.4.16.4]

This pathway is Metabolic pathways - Leptotrichia alba.
KEGG pathway lala01100

Modules complete in this genome
- Valine/isoleucine biosynthesis, pyruvate => valine / 2-oxobutanoate => isoleucine (M00019)
- Cysteine biosynthesis, serine => cysteine (M00021)
- Tryptophan biosynthesis, chorismate => tryptophan (M00023)
- Histidine biosynthesis, PRPP => histidine (M00026)
- Ornithine biosynthesis, glutamate => ornithine (M00028)
- CMP-KDO biosynthesis, ribulose-5P => CMP-KDO (M00063)
- C1-unit interconversion, prokaryotes (M00140)
- Glycolysis, core module involving three-carbon compounds (M00002)
- Glycolysis (Embden-Meyerhof pathway), glucose => pyruvate (M00001)
- Proline biosynthesis, glutamate => proline (M00015)
- Coenzyme A biosynthesis, pantothenate => CoA (M00120)
- UDP-Glc biosynthesis, Glc => UDP-Glc (M00549)
- Ascorbate degradation, ascorbate => D-xylulose-5P (M00550)
- Isoleucine biosynthesis, threonine => 2-oxobutanoate => isoleucine (M00570)
- F-type ATPase, prokaryotes and chloroplasts (M00157)
- V/A-type ATPase, prokaryotes (M00159)
- Phosphate acetyltransferase-acetate kinase pathway, acetyl-CoA => acetate (M00579)
- Leucine biosynthesis, 2-oxoisovalerate => 2-oxoisocaproate (M00432)
- Fatty acid biosynthesis, elongation (M00083)
- Pyruvate oxidation, pyruvate => acetyl-CoA (M00307)
- Glycogen biosynthesis, glucose-1P => glycogen/starch (M00854)
- UDP-GlcNAc biosynthesis, prokaryotes, Fru-6P => UDP-GlcNAc (M00909)
- Pyridoxal phosphate biosynthesis, R5P + glyceraldehyde-3P + glutamine => pyridoxal-P (M00916)
- UDP-MurNAc biosynthesis, Fru-6P => UDP-MurNAc (M00995)
- GDP-6-deoxy-Tal biosynthesis, GDP-Man => GDP-6-deoxy-Tal (M01019)
